One subsystem of Lactobacillus salivarius DSM 20555 = ATCC 11741 (Tjmoutinho/Lactobacillus), a genome-scale metabolic model of Ligilactobacillus salivarius DSM 20555 = ATCC 11741: 16 reactions and 2 genes.
The model file names no subsystems; reactions are grouped by the subsystem or pathway that their identifiers have in BiGG, VMH, KEGG or MetaCyc, so a group may be only a fragment of its pathway.

1. cobyrinate:L-glutamine amido-ligase (ADP-forming), EC 6.3.5.11
   2 H2O + 2 ATP + 2 L-Glutamine + Cobyrinate ⇌ 2 ADP + 2 Phosphate + 2 L-Glutamate + 2 H+ + Cob(II)yrinate diamide  (cytosol)
   Genes: 1423799_._3_._peg_._1715

2. L-Glutamate:tRNA(Glu) ligase (AMP-forming), EC 6.1.1.17, 6.1.1.24
   ATP + L-Glutamate + tRNA-Glu → PPi + AMP + H+ + L-Glutamyl-tRNA-Glu  (cytosol)
   Genes: 1423799_._3_._peg_._907

3. Nicotinate-nucleotide:dimethylbenzimidazole phospho-D-ribosyltransferase, EC 2.4.2.21
   Nicotinate ribonucleotide + Dimethylbenzimidazole → H+ + Niacin + alpha-Ribazole 5'-phosphate  (cytosol)

4. alpha-ribazole 5-phosphate phosphatase, EC 3.1.3.73
   H2O + alpha-Ribazole 5'-phosphate → Phosphate + alpha-Ribazole  (cytosol)

5. Adenosylcobalamin 5'-phosphate synthase, EC 2.7.8.26
   alpha-Ribazole + Adenosylcobinamide-GDP → H+ + GMP + Calomide  (cytosol)

6. protoheme ferro-lyase (protoporphyrin-forming), EC 4.99.1.1
   Heme + 2 H+ → Protoporphyrin + Fe2+  (cytosol)

7. Protoporphyrinogen-IX:oxygen oxidoreductase, EC 1.3.3.4
   6 H2O + 2 Protoporphyrin → 3 O2 + 2 ProtoporphyrinogenIX  (cytosol)

8. Coproporphyrinogen:oxygen oxidoreductase(decarboxylating), EC 1.3.3.3
   2 H2O + 2 CO2 + ProtoporphyrinogenIX → O2 + 2 H+ + CoproporphyrinogenIII  (cytosol)

9. Uroporphyrinogen-III carboxy-lyase, EC 4.1.1.37
   4 CO2 + CoproporphyrinogenIII → 4 H+ + UroporphyrinogenIII  (cytosol)

10. S-Adenosyl-L-methionine:uroporphyrin-III C-methyltransferase, EC 2.1.1.107
   2 S-Adenosyl-L-methionine + UroporphyrinogenIII → 2 S-Adenosyl-homocysteine + H+ + Precorrin 2  (cytosol)

11. S-Adenosyl-L-methionine:uroporphyrin-III C-methyltransferase, EC 1.3.1.76
   NAD + Precorrin 2 → NADH + 2 H+ + Sirohydrochlorin  (cytosol)

12. S-Adenosyl-L-methionine:uroporphyrin-III C-methyltransferase, EC 4.99.1.4
   Sirohydrochlorin + Fe2+ → 2 H+ + Siroheme  (cytosol)

13. Fe(II):oxygen oxidoreductase, EC 1.16.3.1
   2 H2O + 4 fe3 → O2 + 4 H+ + 4 Fe2+  (cytosol)

14. ATP:cobinamide Cobeta-adenosyltransferase, EC 2.5.1.17
   ATP + H+ + Cobinamide → Triphosphate + Adenosyl cobinamide  (cytosol)

15. Adenosyl cobinamide kinase, EC 2.7.1.156
   ATP + Adenosyl cobinamide → ADP + H+ + Adenosyl cobinamide phosphate  (cytosol)

16. Adenosyl cobinamide phosphate guanyltransferase, EC 2.7.7.62
   GTP + Adenosyl cobinamide phosphate → PPi + H+ + Adenosylcobinamide-GDP  (cytosol)

Genes: 1423799_._3_._peg_._907, 1423799_._3_._peg_._1715

Subsystem: Porphyrin and chlorophyll metabolism